One subsystem of Lahtvee2016 - Automatically generated model for S. cerevisiae - etoh60_1 (BioModels MODEL1511100006), a genome-scale metabolic model of Saccharomyces cerevisiae: 5 reactions.

- D-mannose 6-phosphate ⇌ beta-D-fructofuranose 6-phosphate in the cytosol. Mannose-6-phosphate isomerase (EC 5.3.1.8), no gene assigned.
- ATP + beta-D-fructofuranose 6-phosphate → ADP + D-fructose 2,6-bisphosphate in the cytosol. 6-phosphofructo-2-kinase 1 (EC 2.7.1.105), no gene assigned.
- D-fructose 2,6-bisphosphate + H2O → beta-D-fructofuranose 6-phosphate + phosphate in the cytosol. Fructose-2,6-bisphosphatase (EC 3.1.3.46), no gene assigned.
- D-mannose 6-phosphate ⇌ D-mannose 1-phosphate in the cytosol. Phosphomannomutase (EC 5.4.2.8), no gene assigned.
- GTP + D-mannose 1-phosphate → GDP-mannose + diphosphate in the cytosol. Mannose-1-phosphate guanyltransferase (EC 2.7.7.13), no gene assigned.

Subsystem: Fructose and mannose metabolism